D-galactonate degradation in an organism or community that the file does not name
Subsystem of output_orthofinder_from_LF82 (PaulineGHG/aucomana), a genome-scale metabolic model of an organism or community that the file does not name. It holds 3 reactions and 3 genes.

reaction | equation | compartment | EC | gene rule | PMID
GALACTONDEHYDRAT-RXN: Galactonate dehydratase | D-galactonate -> H2O + 2-dehydro-3-deoxy-D-galactonate | cytosol | - | ECIAI1_3870 | -
DEHYDDEOXGALACTKIN-RXN: 2-dehydro-3-deoxygalactonokinase | 2-dehydro-3-deoxy-D-galactonate + ATP -> H+ + 2-dehydro-3-deoxy-D-galactonate 6-phosphate + ADP | cytosol | - | ECIAI1_3872 | -
DEHYDDEOXPHOSGALACT-ALDOL-RXN: 2-dehydro-3-deoxy-6-phosphogalactonate aldolase | 2-dehydro-3-deoxy-D-galactonate 6-phosphate <-> D-glyceraldehyde 3-phosphate + pyruvate | cytosol | - | ECIAI1_3871 | -